Published model STM_v1_0: Membrane Lipid Metabolism
Organism: Salmonella enterica subsp. enterica serovar Typhimurium str. LT2
31 reactions and 14 genes.
The model file names no subsystems; reactions are grouped by the subsystem or pathway that their identifiers have in BiGG, VMH, KEGG or MetaCyc, so a group may be only a fragment of its pathway.

1. acyl CoA dehydrogenase butanoyl CoA (ACOAD1f), EC 1.3.3.6, 1.3.8.1, 1.3.8.7
   Butanoyl-CoA + Flavin-adenine-dinucleotide-oxidized <-> Crotonoyl-CoA + Flavin-adenine-dinucleotide-reduced  (cytosol)
   Genes: yafH [STM0309]

2. 3 hydroxyacyl CoA dehydratase 3 hydroxybutanoyl CoA (ECOAH1), EC 4.2.1.150, 4.2.1.17, 4.2.1.55
   S-3-Hydroxybutanoyl-CoA <-> Crotonoyl-CoA + H2O  (cytosol)
   Genes: fadB [STM3983] or yfcX [STM2388]

3. acyl CoA dehydrogenase hexanoyl CoA (ACOAD2f), EC 1.3.99.3
   Flavin-adenine-dinucleotide-oxidized + Hexanoyl-CoA-n-C60CoA <-> Flavin-adenine-dinucleotide-reduced + trans-Hex-2-enoyl-CoA  (cytosol)
   Genes: yafH [STM0309]

4. acyl CoA dehydrogenase octanoyl CoA (ACOAD3f), EC 1.3.3.6, 1.3.8.7, 1.3.8.8
   Flavin-adenine-dinucleotide-oxidized + Octanoyl-CoA-n-C80CoA <-> Flavin-adenine-dinucleotide-reduced + trans-Oct-2-enoyl-CoA  (cytosol)
   Genes: yafH [STM0309]

5. acyl CoA dehydrogenase decanoyl CoA (ACOAD4f), EC 1.3.99.3
   Decanoyl-CoA-n-C100CoA + Flavin-adenine-dinucleotide-oxidized <-> trans-Dec-2-enoyl-CoA + Flavin-adenine-dinucleotide-reduced  (cytosol)
   Genes: yafH [STM0309]

6. 3 hydroxyacyl CoA dehydratase 3 hydroxydecanoyl CoA (ECOAH4), EC 4.2.1.17, 4.2.1.74
   S-3-Hydroxydecanoyl-CoA <-> trans-Dec-2-enoyl-CoA + H2O  (cytosol)
   Genes: fadB [STM3983] or yfcX [STM2388]

7. acyl CoA dehydrogenase dodecanoyl CoA (ACOAD5f), EC 1.3.3.6, 1.3.8.7, 1.3.8.8
   Dodecanoyl-CoA-n-C120CoA + Flavin-adenine-dinucleotide-oxidized <-> trans-Dodec-2-enoyl-CoA + Flavin-adenine-dinucleotide-reduced  (cytosol)
   Genes: yafH [STM0309]

8. 3 hydroxyacyl CoA dehydratase 3 hydroxydodecanoyl CoA (ECOAH5), EC 4.2.1.17, 4.2.1.74
   S-3-Hydroxydodecanoyl-CoA <-> trans-Dodec-2-enoyl-CoA + H2O  (cytosol)
   Genes: fadB [STM3983] or yfcX [STM2388]

9. acyl CoA dehydrogenase tetradecanoyl CoA (ACOAD6f), EC 1.3.3.6, 1.3.8.7, 1.3.8.8
   Flavin-adenine-dinucleotide-oxidized + Tetradecanoyl-CoA-n-C140CoA <-> Flavin-adenine-dinucleotide-reduced + trans-Tetradec-2-enoyl-CoA  (cytosol)
   Genes: yafH [STM0309]

10. acyl CoA dehydrogenase hexadecanoyl CoA (ACOAD7f), EC 1.3.3.6, 1.3.8.7, 1.3.8.8
   Flavin-adenine-dinucleotide-oxidized + Palmitoyl-CoA-n-C160CoA <-> Flavin-adenine-dinucleotide-reduced + trans-Hexadec-2-enoyl-CoA  (cytosol)
   Genes: yafH [STM0309]

11. acyl CoA dehydrogenase octadecanoyl CoA (ACOAD8f)
   Flavin-adenine-dinucleotide-oxidized + Stearoyl-CoA-n-C180CoA <-> Flavin-adenine-dinucleotide-reduced + trans-Octadec-2-enoyl-CoA  (cytosol)
   Genes: yafH [STM0309]

12. 3 hydroxyacyl CoA dehydratase 3 hydroxyoctadecanoyl CoA (ECOAH8), EC 4.2.1.134, 4.2.1.17
   S-3-Hydroxyoctadecanoyl-CoA <-> H2O + trans-Octadec-2-enoyl-CoA  (cytosol)
   Genes: fadB [STM3983] or yfcX [STM2388]

13. 3 hydroxyacyl CoA dehydratase 3 hydroxyhexadecanoyl CoA (ECOAH7), EC 4.2.1.17, 4.2.1.74
   S-3-Hydroxyhexadecanoyl-CoA <-> H2O + trans-Hexadec-2-enoyl-CoA  (cytosol)
   Genes: fadB [STM3983] or yfcX [STM2388]

14. 3 hydroxyacyl CoA dehydratase 3 hydroxytetradecanoyl CoA (ECOAH6), EC 4.2.1.17, 4.2.1.74
   S-3-Hydroxytetradecanoyl-CoA <-> H2O + trans-Tetradec-2-enoyl-CoA  (cytosol)
   Genes: fadB [STM3983] or yfcX [STM2388]

15. 3 hydroxyacyl CoA dehydratase 3 hydroxyoctanoyl CoA (ECOAH3), EC 4.2.1.17, 4.2.1.74
   S-3-Hydroxyoctanoyl-CoA <-> H2O + trans-Oct-2-enoyl-CoA  (cytosol)
   Genes: yfcX [STM2388] or fadB [STM3983]

16. 3 hydroxyacyl CoA dehydratase 3 hydroxyhexanoyl CoA (ECOAH2), EC 4.2.1.17, 4.2.1.74
   S-3-Hydroxyhexanoyl-CoA <-> H2O + trans-Hex-2-enoyl-CoA  (cytosol)
   Genes: fadB [STM3983] or yfcX [STM2388]

17. 3 hydroxyacyl CoA dehydrogenase acetoacetyl CoA (HACD1i), EC 1.1.1.35
   S-3-Hydroxybutanoyl-CoA + Nicotinamide-adenine-dinucleotide -> Acetoacetyl-CoA + H + Nicotinamide-adenine-dinucleotide--reduced  (cytosol)
   Genes: fadB [STM3983] or yfcX [STM2388]

18. 3 ketoacyl CoA thiolase (KAT1), EC 2.3.1.9
   Acetoacetyl-CoA + Coenzyme-A -> 2 Acetyl-CoA  (cytosol)
   Genes: yfcY [STM2389] or fadA [STM3982]

19. acetyl CoA carboxylase (ACCOAC), EC 6.4.1.2
   Acetyl-CoA + ATP + Bicarbonate -> ADP + H + Malonyl-CoA + Phosphate  (cytosol)
   Genes: accA [STM0232] and accD [STM2366] and accB [STM3379] and accC [STM3380]

20. Malonyl CoA ACP transacylase (MCOATA), EC 2.3.1.-, 2.3.1.0, 2.3.1.39
   apoprotein-acyl-carrier-protein + Malonyl-CoA <-> Coenzyme-A + Malonyl-acyl-carrier-protein  (cytosol)
   Genes: acpP [STM1196] and fabD [STM1194]

21. Acetyl CoA ACP transacylase (ACOATA), EC 2.3.1.-, 2.3.1.179, 2.3.1.180
   apoprotein-acyl-carrier-protein + Acetyl-CoA <-> Acetyl-ACP + Coenzyme-A  (cytosol)
   Genes: acpP [STM1196] and fabH [STM1193]

22. beta ketoacyl ACP synthase (KAS14), EC 2.3.1.-, 2.3.1.179, 2.3.1.180
   Acetyl-ACP + H + Malonyl-acyl-carrier-protein -> apoprotein-acyl-carrier-protein + Acetoacetyl-ACP + CO2  (cytosol)
   Genes: fabB [STM2378] or fabF [STM1197]

23. beta ketoacyl ACP synthase 2 (KAS15), EC 2.3.1.180
   Acetyl-CoA + H + Malonyl-acyl-carrier-protein -> Acetoacetyl-ACP + CO2 + Coenzyme-A  (cytosol)
   Genes: fabH [STM1193]

24. Malonyl ACP decarboxylase (MACPD), EC 2.3.1, 4.1.1.87
   H + Malonyl-acyl-carrier-protein -> Acetyl-ACP + CO2  (cytosol)
   Genes: fabB [STM2378]

25. 3 hydroxyacyl CoA dehydrogenase 3 oxohexanoyl CoA (HACD2i), EC 1.1.1.211, 1.1.1.35
   S-3-Hydroxyhexanoyl-CoA + Nicotinamide-adenine-dinucleotide -> 3-Oxohexanoyl-CoA + H + Nicotinamide-adenine-dinucleotide--reduced  (cytosol)
   Genes: fadB [STM3983] or yfcX [STM2388]

26. 3 hydroxyacyl CoA dehydrogenase 3 oxooctanoyl CoA (HACD3i), EC 1.1.1.211, 1.1.1.35
   S-3-Hydroxyoctanoyl-CoA + Nicotinamide-adenine-dinucleotide -> 3-Oxooctanoyl-CoA + H + Nicotinamide-adenine-dinucleotide--reduced  (cytosol)
   Genes: yfcX [STM2388] or fadB [STM3983]

27. 3 hydroxyacyl CoA dehydrogenase 3 oxodecanoyl CoA (HACD4i), EC 1.1.1.211, 1.1.1.35
   S-3-Hydroxydecanoyl-CoA + Nicotinamide-adenine-dinucleotide -> 3-Oxodecanoyl-CoA + H + Nicotinamide-adenine-dinucleotide--reduced  (cytosol)
   Genes: fadB [STM3983] or yfcX [STM2388]

28. 3 hydroxyacyl CoA dehydrogenase 3 oxododecanoyl CoA (HACD5i), EC 1.1.1.211, 1.1.1.35
   S-3-Hydroxydodecanoyl-CoA + Nicotinamide-adenine-dinucleotide -> 3-Oxododecanoyl-CoA + H + Nicotinamide-adenine-dinucleotide--reduced  (cytosol)
   Genes: fadB [STM3983] or yfcX [STM2388]

29. 3 hydroxyacyl CoA dehydrogenase 3 oxotetradecanoyl CoA (HACD6i), EC 1.1.1.211, 1.1.1.35
   S-3-Hydroxytetradecanoyl-CoA + Nicotinamide-adenine-dinucleotide -> 3-Oxotetradecanoyl-CoA + H + Nicotinamide-adenine-dinucleotide--reduced  (cytosol)
   Genes: fadB [STM3983] or yfcX [STM2388]

30. 3 hydroxyacyl CoA dehydrogenase 3 oxohexadecanoyl CoA (HACD7i), EC 1.1.1.211, 1.1.1.35
   S-3-Hydroxyhexadecanoyl-CoA + Nicotinamide-adenine-dinucleotide -> 3-Oxohexadecanoyl-CoA + H + Nicotinamide-adenine-dinucleotide--reduced  (cytosol)
   Genes: fadB [STM3983] or yfcX [STM2388]

31. 3 hydroxyacyl CoA dehydrogenase 3 oxooctadecanoyl CoA (HACD8i), EC 1.1.1.35
   S-3-Hydroxyoctadecanoyl-CoA + Nicotinamide-adenine-dinucleotide -> 3-Oxooctadecanoyl-CoA + H + Nicotinamide-adenine-dinucleotide--reduced  (cytosol)
   Genes: fadB [STM3983] or yfcX [STM2388]